Leukotriene metabolism in Homo sapiens (part 1 of 2)
Subsystem of blankName (saracardoso/Metabolic_Models), a genome-scale metabolic model of Homo sapiens. It holds 169 reactions and 205 genes.

- H+ + leukotriene C4 => 5-L-gamma-glutamyl + LTD4 in the extracellular. MAR01084 (EC 2.3.2.2), encoded by GGT5 or GGT1 or GGTLC2 or GGT7 or GGT2P or GGTLC1 or GGT6. PMID 6122208. Closed in the default model.
- H2O + LTD4 => glycine + leukotriene E4 in the extracellular. MAR01085 (EC 3.4.13.19), encoded by DPEP1 or DPEP3 or DPEP2. PMID 3563417, 6293969. Closed in the default model.
- CoA + H+ + N-acetyl-LTE4 <=> acetyl-CoA + leukotriene E4 in the cytosol. MAR01088 (EC 2.3.1.-), encoded by ZDHHC6 or HHAT or LPCAT2 or NAT14 or SH3GLB1 or ZDHHC8 or PNPLA3 or NAA10 or PORCN or ZDHHC15 or PLA2G15 or ZDHHC2 or YKT6 or NAT9 or NAA40 or LPCAT3 or NAA50 or NAA60 or LPGAT1 or MBOAT7 or PLAAT2 or NAT10 or ZDHHC4 or ESCO1 or MBOAT2 or NAT8 or LIPT1 or LPCAT1 or ZDHHC7 or ZDHHC5 or ZDHHC1 or ZDHHC12 or ZDHHC3 or ZDHHC19 or NAT16 or ZDHHC16 or ESCO2 or MBOAT1 or LCLAT1 or NAA20 or ZDHHC24 or ZDHHC14 or ZDHHC21 or LPCAT4 or ZDHHC13 or ZDHHC22 or MBOAT4 or ZDHHC20 or DGAT2L6 or ZDHHC23 or SATL1 or ZDHHC17 or ZDHHC9 or ZDHHC11 or GLYATL3 or ZDHHC18 or ZDHHC11B or NAA80. PMID 9870464, 9755286, 10833489, 9526099.
- H+ + leukotriene E4 => 11-trans-LTE4 in the cytosol. MAR01087, no gene assigned.
- CoA + H+ + N-acetyl-LTE4 <=> acetyl-CoA + leukotriene E4 in the nucleus. MAR01091 (EC 2.3.1.-), encoded by ZDHHC6 or HHAT or LPCAT2 or NAT14 or SH3GLB1 or ZDHHC8 or PNPLA3 or NAA10 or PORCN or ZDHHC15 or PLA2G15 or ZDHHC2 or YKT6 or NAT9 or NAA40 or LPCAT3 or NAA50 or NAA60 or LPGAT1 or MBOAT7 or PLAAT2 or NAT10 or ZDHHC4 or ESCO1 or MBOAT2 or NAT8 or LIPT1 or LPCAT1 or ZDHHC7 or ZDHHC5 or ZDHHC1 or ZDHHC12 or ZDHHC3 or ZDHHC19 or NAT16 or ZDHHC16 or ESCO2 or MBOAT1 or LCLAT1 or NAA20 or ZDHHC24 or ZDHHC14 or ZDHHC21 or LPCAT4 or ZDHHC13 or ZDHHC22 or MBOAT4 or ZDHHC20 or DGAT2L6 or ZDHHC23 or SATL1 or ZDHHC17 or ZDHHC9 or ZDHHC11 or GLYATL3 or ZDHHC18 or ZDHHC11B or NAA80. PMID 9870464, 9755286, 10833489, 9526099.
- 5,6-epoxytetraene + H2O + NADP+ <=> H+ + leukotriene A4 + NADPH + O2 in the cytosol. MAR01093 (EC 1.13.11.31, 1.13.11.34), encoded by ALOX5 or ALOX12. PMID 10224163, 9870464, 11323741.
- H2O + leukotriene A4 => leukotriene B4 in the cytosol. MAR01080 (EC 3.3.2.6, 3.4.11.6), encoded by LTA4H or RNPEP. PMID 6490615, 2995393.
- leukotriene B4 + NAD+ => 12-keto-LTB4 + H+ + NADH in the cytosol. MAR01100 (EC 1.1.1.184), encoded by DHRS4 or CBR1 or CBR3. PMID 9862787, 11368003, 9799565.
- 12-keto-LTB4 + H+ + NADPH + O2 => 12-oxo-20-hydroxy-LTB4 + H2O + NADP+ in the cytosol. MAR01107 (EC 1.14.13.30), encoded by CYP4F11 or CYP4F22 or CYP4F2 or CYP4F8 or CYP4F3. PMID 9799565, 9862787, 11368003.
- 12-oxo-20-hydroxy-LTB4 + H+ + NADPH + O2 => 12-oxo-20-dihydroxy-LTB4 + H2O + NADP+ in the cytosol. MAR01109 (EC 1.14.13.30), encoded by CYP4F11 or CYP4F22 or CYP4F2 or CYP4F8 or CYP4F3. PMID 9799565, 9862787, 11368003.
- 12-oxo-20-dihydroxy-LTB4 + H+ + NADPH + O2 => 12-oxo-20-trihydroxy-LTB4 + H2O + NADP+ in the cytosol. MAR01111 (EC 1.14.13.30), encoded by CYP4F11 or CYP4F22 or CYP4F2 or CYP4F8 or CYP4F3. PMID 9799565, 9862787, 11368003.
- 12-oxo-20-carboxy-LTB4 + H+ + H2O <=> 12-oxo-20-trihydroxy-LTB4 in the cytosol. MAR01114, no gene assigned. PMID 9799565, 9862787, 11368003.
- 12,20-dioxo-LTB4 + H2O <=> 12-oxo-20-dihydroxy-LTB4 in the cytosol. MAR01113, no gene assigned. PMID 9799565, 9862787, 11368003.
- 12-keto-LTB4 + GSH <=> 12-oxo-c-LTB3 in the cytosol. MAR01119 (EC 2.5.1.18), encoded by MGST1 or GSTO2 or GSTP1 or MGST2 or GSTT2 or GSTZ1 or GSTT2B or GSTM1 or GSTM5 or GSTM3 or MGST3 or PTGES or GSTO1 or HPGDS or GSTM4 or GSTA4 or GSTA3 or GSTA5 or GSTK1 or GSTM2 or GSTA1 or GSTA2. PMID 8244977.
- 10,11-dihydro-12R-hydroxy-LTC4 + NADP+ <=> 12-oxo-c-LTB3 + H+ + NADPH in the cytosol. MAR01123 (EC 1.1.1.184), encoded by DHRS4 or CBR1 or CBR3. PMID 8244977.
- 12-keto-LTB4 + H+ + NADH => 10,11-dihydro-12-oxo-LTB4 + NAD+ in the cytosol. MAR01228 (EC 1.3.1.-), encoded by PTGR1 or HSD17B12 or TECRL. PMID 9862787, 8244977. Closed in the default model.
- 10,11-dihydro-12-oxo-LTB4 + H+ + NADPH => 10,11-dihydro-LTB4 + NADP+ in the cytosol. MAR01231 (EC 1.1.1.184), encoded by DHRS4 or CBR1 or CBR3. PMID 9862787, 8244977. Closed in the default model.
- 10,11-dihydro-LTB4 + H+ + NADPH + O2 => 20-OH-10,11-dihydro-LTB4 + H2O + NADP+ in the cytosol. MAR01234 (EC 1.14.13.30), encoded by CYP4F11 or CYP4F22 or CYP4F2 or CYP4F8 or CYP4F3. PMID 9862787, 8244977. Closed in the default model.
- 20-OH-10,11-dihydro-LTB4 + H+ + NADPH + O2 => 10,11-dihydro-20-dihydroxy-LTB4 + H2O + NADP+ in the cytosol. MAR01236 (EC 1.14.13.30), encoded by CYP4F11 or CYP4F22 or CYP4F2 or CYP4F8 or CYP4F3. PMID 9862787, 8244977. Closed in the default model.
- 10,11-dihydro-20-dihydroxy-LTB4 + H+ + NADPH + O2 => 10,11-dihydro-20-trihydroxy-LTB4 + H2O + NADP+ in the cytosol. MAR01238 (EC 1.14.13.30), encoded by CYP4F11 or CYP4F22 or CYP4F2 or CYP4F8 or CYP4F3. PMID 9862787, 8244977. Closed in the default model.
- 10,11-dihydro-20-trihydroxy-LTB4 => 20-COOH-10,11-dihydro-LTB4 + H+ + H2O in the cytosol. MAR01241, no gene assigned. Closed in the default model.
- 20-COOH-10,11-dihydro-LTB4 + NADP+ => 20-COOH-LTB4 + H+ + NADPH in the cytosol. MAR01244 (EC 1.1.1.184), encoded by DHRS4 or CBR1 or CBR3. PMID 9862787, 8847485. Closed in the default model.
- 20-COOH-LTB4 + 2 H+ + NADH <=> 20-oxo-LTB4 + H2O + NAD+ in the cytosol. MAR01132 (EC 1.2.1.3), encoded by ALDH3A2 or ALDH2 or ALDH1B1 or ALDH9A1 or ALDH7A1. PMID 9799565, 9862787, 11368003.
- 20-OH-LTB4 + NAD+ <=> 20-oxo-LTB4 + H+ + NADH in the cytosol. MAR01129 (EC 1.1.1.1), encoded by ADHFE1 or ADH6 or ADH1A or ADH7 or ADH1B or ADH5 or ADH4 or ADH1C. PMID 9862787, 11368003, 9799565.
- 20-COOH-LTB4 + ATP + CoA => 20-CoA-20-oxo-LTB4 + AMP + PPi in the cytosol. MAR01248 (EC 6.2.1.3), encoded by ACSL4 or ACSBG1 or ACSL3 or ACSBG2 or SLC27A2 or ACSL1 or ACSL6 or ACSL5 or MEIKIN. PMID 9784915. Closed in the default model.
- 10,11-dihydro-LTB4-CoA + AMP + PPi <=> 10,11-dihydro-LTB4 + ATP + CoA in the cytosol. MAR01263 (EC 6.2.1.3), encoded by ACSL4 or ACSBG1 or ACSL3 or ACSBG2 or SLC27A2 or ACSL1 or ACSL6 or ACSL5 or MEIKIN. PMID 9784915.
- 10,11-dihydro-12-epi-LTB4 <=> 10,11-dihydro-LTB4 in the cytosol. MAR01285, no gene assigned. PMID 9862787, 8244977.
- H+ + leukotriene B4 + NADPH + O2 => 20-OH-LTB4 + H2O + NADP+ in the cytosol. MAR01126 (EC 1.14.13.30), encoded by CYP4F11 or CYP4F22 or CYP4F2 or CYP4F8 or CYP4F3.
- 20-OH-LTB4 + H+ + NADPH + O2 => 20-dihydroxy-LTB4 + H2O + NADP+ in the cytosol. MAR01137 (EC 1.14.13.30), encoded by CYP4F11 or CYP4F22 or CYP4F2 or CYP4F8 or CYP4F3. PMID 9799565, 9862787, 11368003.
- 20-dihydroxy-LTB4 + H+ + NADPH + O2 => 20-trihydroxy-LTB4 + H2O + NADP+ in the cytosol. MAR01139 (EC 1.14.13.30), encoded by CYP4F11 or CYP4F22 or CYP4F2 or CYP4F8 or CYP4F3. PMID 9799565, 9862787, 11368003.
- GSH + leukotriene A4 => leukotriene C4 in the cytosol. MAR01081 (EC 4.4.1.20), encoded by LTC4S. PMID 8052639, 7937884. Closed in the default model.
- H2O + leukotriene C4 => glutamate + LTD4 in the cytosol. MAR04796 (EC 2.3.2.2), encoded by GGT5 or GGT1 or GGTLC2 or GGT7 or GGT2P or GGT6 or GGTLC3. PMID 1968061. Closed in the default model.
- H2O + leukotriene A4 => 12-epi-LTB4 in the cytosol. MAR01092, no gene assigned.
- H+ + leukotriene A4 + NADPH + O2 => 5,6-epoxytetraene + H2O + NADP+ in the nucleus. MAR01096 (EC 1.13.11.31, 1.13.11.34), encoded by ALOX5 or ALOX12. PMID 10224163, 9870464, 11323741.
- 13,14-dihydro-15-oxo-lipoxin A4 + NADP+ <=> 15-oxo-lipoxin A4 + H+ + NADPH in the cytosol. MAR01098 (EC 1.1.1.-), encoded by HSD17B14 or HSD3B7 or DHRS2 or HTATIP2 or RDH10 or MDH1B or RDH12 or CBR4 or CTBP1 or RDH13 or BDH2 or HSD11B1L or SDR9C7 or SDR16C5 or HSD11B2 or SDR42E2 or SDR42E1 or WWOX or AKR1C1 or ADH5 or AKR1B10 or HSD17B11 or AKR1C4 or HSD17B8 or AKR1B15 or RDH14. PMID 10837478.
- 15-oxo-lipoxin A4 + H+ + NADH <=> lipoxin A4 + NAD+ in the cytosol. MAR01097 (EC 1.1.1.141), encoded by HPGD.
- 13,14-dihydro-15-oxo-lipoxin A4 + H+ + NADPH <=> 13,14-dihydro-lipoxin A4 + NADP+ in the cytosol. MAR01099 (EC 1.1.1.141), encoded by HPGD.
- leukotriene B4 + NAD+ => 12-keto-LTB4 + H+ + NADH in the mitochondria. MAR01101 (EC 1.1.1.184), encoded by DHRS4 or CBR1 or CBR3. PMID 9862787, 11368003, 9799565. Closed in the default model.
- 12-keto-LTB4 + GSH <=> 12-oxo-c-LTB3 in the mitochondria. MAR01120 (EC 2.5.1.18), encoded by MGST1 or GSTO2 or GSTP1 or MGST2 or GSTT2 or GSTZ1 or GSTT2B or GSTM1 or GSTM5 or GSTM3 or MGST3 or PTGES or GSTO1 or HPGDS or GSTM4 or GSTA4 or GSTA3 or GSTA5 or GSTK1 or GSTM2 or GSTA1 or GSTA2. PMID 8244977.
- 10,11-dihydro-12R-hydroxy-LTC4 + NADP+ <=> 12-oxo-c-LTB3 + H+ + NADPH in the mitochondria. MAR01124 (EC 1.1.1.184), encoded by DHRS4 or CBR1 or CBR3. PMID 8244977.
- 12-keto-LTB4 + H+ + NADH => 10,11-dihydro-12-oxo-LTB4 + NAD+ in the mitochondria. MAR01229 (EC 1.3.1.-), encoded by PTGR1 or HSD17B12 or TECRL. PMID 9862787, 8244977. Closed in the default model.
- 10,11-dihydro-12-oxo-LTB4 + H+ + NADPH => 10,11-dihydro-LTB4 + NADP+ in the mitochondria. MAR01232 (EC 1.1.1.184), encoded by DHRS4 or CBR1 or CBR3. PMID 9862787, 8244977. Closed in the default model.
- leukotriene B4 + NADP+ => 12-keto-LTB4 + H+ + NADPH in the mitochondria. MAR01102 (EC 1.1.1.184), encoded by DHRS4 or CBR1 or CBR3. PMID 7929234, 1326548.
- leukotriene B4 + NAD+ => 12-keto-LTB4 + H+ + NADH in the endoplasmic reticulum. MAR01103 (EC 1.1.1.184), encoded by DHRS4 or CBR1 or CBR3. PMID 9862787, 11368003, 9799565.
- 12-keto-LTB4 + H+ + NADPH + O2 => 12-oxo-20-hydroxy-LTB4 + H2O + NADP+ in the endoplasmic reticulum. MAR01108 (EC 1.14.13.30), encoded by CYP4F11 or CYP4F22 or CYP4F2 or CYP4F8 or CYP4F3. PMID 9799565, 9862787, 11368003.
- 12-oxo-20-hydroxy-LTB4 + H+ + NADPH + O2 => 12-oxo-20-dihydroxy-LTB4 + H2O + NADP+ in the endoplasmic reticulum. MAR01110 (EC 1.14.13.30), encoded by CYP4F11 or CYP4F22 or CYP4F2 or CYP4F8 or CYP4F3. PMID 9799565, 9862787, 11368003.
- 12-oxo-20-dihydroxy-LTB4 + H+ + NADPH + O2 => 12-oxo-20-trihydroxy-LTB4 + H2O + NADP+ in the endoplasmic reticulum. MAR01112 (EC 1.14.13.30), encoded by CYP4F11 or CYP4F22 or CYP4F2 or CYP4F8 or CYP4F3. PMID 9799565, 9862787, 11368003.
- 12-oxo-20-carboxy-LTB4 + H+ + H2O <=> 12-oxo-20-trihydroxy-LTB4 in the endoplasmic reticulum. MAR01115, no gene assigned. PMID 9799565, 9862787, 11368003.
- 12-keto-LTB4 + GSH <=> 12-oxo-c-LTB3 in the endoplasmic reticulum. MAR01121 (EC 2.5.1.18), encoded by MGST1 or GSTO2 or GSTP1 or MGST2 or GSTT2 or GSTZ1 or GSTT2B or GSTM1 or GSTM5 or GSTM3 or MGST3 or PTGES or GSTO1 or HPGDS or GSTM4 or GSTA4 or GSTA3 or GSTA5 or GSTK1 or GSTM2 or GSTA1 or GSTA2. PMID 8244977.
- leukotriene B4 + NADP+ => 12-keto-LTB4 + H+ + NADPH in the peroxisome. MAR01105 (EC 1.1.1.184), encoded by DHRS4 or CBR1 or CBR3. PMID 7929234, 1326548.
- 12-keto-LTB4 + GSH <=> 12-oxo-c-LTB3 in the peroxisome. MAR01122 (EC 2.5.1.18), encoded by MGST1 or GSTO2 or GSTP1 or MGST2 or GSTT2 or GSTZ1 or GSTT2B or GSTM1 or GSTM5 or GSTM3 or MGST3 or PTGES or GSTO1 or HPGDS or GSTM4 or GSTA4 or GSTA3 or GSTA5 or GSTK1 or GSTM2 or GSTA1 or GSTA2. PMID 8244977.
- 10,11-dihydro-12R-hydroxy-LTC4 + NADP+ <=> 12-oxo-c-LTB3 + H+ + NADPH in the peroxisome. MAR01125 (EC 1.1.1.184), encoded by DHRS4 or CBR1 or CBR3. PMID 8244977.
- 12-keto-LTB4 + H+ + NADH => 10,11-dihydro-12-oxo-LTB4 + NAD+ in the peroxisome. MAR01230 (EC 1.3.1.-), encoded by PTGR1 or HSD17B12 or TECRL. PMID 9862787, 8244977.
- 10,11-dihydro-12-oxo-LTB4 + H+ + NADPH => 10,11-dihydro-LTB4 + NADP+ in the peroxisome. MAR01233 (EC 1.1.1.184), encoded by DHRS4 or CBR1 or CBR3. PMID 9862787, 8244977. Closed in the default model.
- 10,11-dihydro-12-epi-LTB4 + NADP+ <=> 10,11-dihydro-12-oxo-LTB4 + H+ + NADPH in the peroxisome. MAR01282 (EC 1.1.1.184), encoded by DHRS4 or CBR1 or CBR3.
- leukotriene B4 + NAD+ => 12-keto-LTB4 + H+ + NADH in the peroxisome. MAR01106 (EC 1.1.1.184), encoded by DHRS4 or CBR1 or CBR3. PMID 9862787, 11368003, 9799565. Closed in the default model.
- 12-oxo-10,11-dihydro-20-COOH-LTB4 + NADP+ <=> 12-oxo-20-carboxy-LTB4 + H+ + NADPH in the cytosol. MAR01116 (EC 1.1.1.184), encoded by DHRS4 or CBR1 or CBR3. PMID 8244977, 9862787.
- 12-oxo-10,11-dihydro-20-COOH-LTB4 + NADP+ <=> 12-oxo-20-carboxy-LTB4 + H+ + NADPH in the endoplasmic reticulum. MAR01117 (EC 1.1.1.184), encoded by DHRS4 or CBR1 or CBR3. PMID 8244977, 9862787.
- H+ + leukotriene B4 + NADPH + O2 => 20-OH-LTB4 + H2O + NADP+ in the mitochondria. MAR01127 (EC 1.14.13.30), encoded by CYP4F11 or CYP4F22 or CYP4F2 or CYP4F8 or CYP4F3.
- 20-OH-LTB4 + NAD+ <=> 20-oxo-LTB4 + H+ + NADH in the mitochondria. MAR01130 (EC 1.1.1.1), encoded by ADHFE1 or ADH6 or ADH1A or ADH7 or ADH1B or ADH5 or ADH4 or ADH1C. PMID 9862787, 11368003, 9799565.
- 20-COOH-LTB4 + 2 H+ + NADH <=> 20-oxo-LTB4 + H2O + NAD+ in the mitochondria. MAR01133 (EC 1.2.1.3), encoded by ALDH3A2 or ALDH2 or ALDH1B1 or ALDH9A1 or ALDH7A1. PMID 9799565, 9862787, 11368003.
- H+ + leukotriene B4 + NADPH + O2 => 20-OH-LTB4 + H2O + NADP+ in the endoplasmic reticulum. MAR01128 (EC 1.14.13.30), encoded by CYP4F11 or CYP4F22 or CYP4F2 or CYP4F8 or CYP4F3. Closed in the default model.
- 20-OH-LTB4 + NAD+ => 20-oxo-LTB4 + H+ + NADH in the endoplasmic reticulum. MAR01131 (EC 1.1.1.1), encoded by ADHFE1 or ADH6 or ADH1A or ADH7 or ADH1B or ADH5 or ADH4 or ADH1C. PMID 9862787, 11368003, 9799565. Closed in the default model.
- 20-OH-LTB4 + H+ + NADPH + O2 => 20-dihydroxy-LTB4 + H2O + NADP+ in the endoplasmic reticulum. MAR01138 (EC 1.14.13.30), encoded by CYP4F11 or CYP4F22 or CYP4F2 or CYP4F8 or CYP4F3. PMID 9799565, 9862787, 11368003. Closed in the default model.
- 20-dihydroxy-LTB4 => 20-oxo-LTB4 + H2O in the endoplasmic reticulum. MAR01136, no gene assigned. PMID 9799565, 9862787, 11368003. Closed in the default model.
- 20-dihydroxy-LTB4 + H+ + NADPH + O2 => 20-trihydroxy-LTB4 + H2O + NADP+ in the endoplasmic reticulum. MAR01140 (EC 1.14.13.30), encoded by CYP4F11 or CYP4F22 or CYP4F2 or CYP4F8 or CYP4F3. PMID 9799565, 9862787, 11368003. Closed in the default model.
- 20-COOH-LTB4 + 2 H+ + NADH => 20-oxo-LTB4 + H2O + NAD+ in the endoplasmic reticulum. MAR01134 (EC 1.2.1.3), encoded by ALDH3A2 or ALDH2 or ALDH1B1 or ALDH9A1 or ALDH7A1. PMID 9799565, 9862787, 11368003. Closed in the default model.
- 20-COOH-LTB4 + H+ + H2O => 20-trihydroxy-LTB4 in the endoplasmic reticulum. MAR01142, no gene assigned. PMID 9799565, 9862787, 11368003. Closed in the default model.
- 5-oxo-6-trans-LTB4 + H+ + NADPH <=> 6-trans-LTB4 + NADP+ in the cytosol. MAR01146 (EC 1.1.1.184), encoded by DHRS4 or CBR1 or CBR3. PMID 9694844.
- 5-oxo-6-trans-LTB4 + H+ + NADPH <=> 6-trans-LTB4 + NADP+ in the mitochondria. MAR01147 (EC 1.1.1.184), encoded by DHRS4 or CBR1 or CBR3. PMID 9694844.
- 5-oxo-6-trans-LTB4 + H+ + NADPH <=> 6-trans-LTB4 + NADP+ in the peroxisome. MAR01148 (EC 1.1.1.184), encoded by DHRS4 or CBR1 or CBR3. PMID 9694844.
- 5-oxo-6-trans-LTB4 + H+ + NADPH <=> 6,7-dihydro-5-oxo-LTB4 + NADP+ in the cytosol. MAR01149, encoded by CYP3A43 or CYP2D6 or CYP3A5 or CYP2C18 or CYP2E1 or CYP2J2 or CYP19A1 or CYP1B1 or CYP2C9 or CYP2C8 or CYP1A1 or CYP1A2 or CYP4B1 or CYP2U1 or CYP3A4 or CYP3A7 or CYP2S1 or CYP4F11 or CYP4Z1 or CYP4F12 or CYP4X1 or CYP4F8 or CYP2B6 or CYP2F1 or CYP2A13 or CYP2A7 or CYP2A6 or CYP3A7-CYP3A51P.
- 6,7-dihydro-5-oxo-LTB4 + H+ + NADPH <=> 6,7-dihydro-LTB4 + NADP+ in the cytosol. MAR01153 (EC 1.14.14.1), encoded by CYP3A43 or CYP2D6 or CYP3A5 or CYP2C18 or CYP2E1 or CYP2J2 or CYP19A1 or CYP1B1 or CYP2C9 or CYP2C8 or CYP1A1 or CYP1A2 or CYP4B1 or CYP2U1 or CYP3A4 or CYP3A7 or CYP2C19 or CYP2S1 or CYP4F11 or CYP4Z1 or CYP4F12 or CYP4X1 or CYP4F8 or CYP2B6 or CYP2F1 or CYP2A13 or CYP2A7 or CYP2A6 or CYP3A7-CYP3A51P. PMID 9694844.
- 5-oxo-12(R)-hydroxy-eicosa-(8E,10E,14Z)-trienoyl-CoA + AMP + PPi <=> 6,7-dihydro-5-oxo-LTB4 + ATP + CoA in the cytosol. MAR01157 (EC 6.2.1.3), encoded by ACSL4 or ACSBG1 or ACSL3 or ACSBG2 or SLC27A2 or ACSL1 or ACSL6 or ACSL5 or MEIKIN. PMID 9784915.
- 5-oxo-6-trans-LTB4 + H+ + NADPH <=> 6,7-dihydro-5-oxo-LTB4 + NADP+ in the mitochondria. MAR01150, encoded by CYP3A43 or CYP2D6 or CYP3A5 or CYP2C18 or CYP2E1 or CYP2J2 or CYP19A1 or CYP1B1 or CYP2C9 or CYP2C8 or CYP1A1 or CYP1A2 or CYP4B1 or CYP2U1 or CYP3A4 or CYP3A7 or CYP2S1 or CYP4F11 or CYP4Z1 or CYP4F12 or CYP4X1 or CYP4F8 or CYP2B6 or CYP2F1 or CYP2A13 or CYP2A7 or CYP2A6 or CYP3A7-CYP3A51P.
- 6,7-dihydro-5-oxo-LTB4 + H+ + NADPH <=> 6,7-dihydro-LTB4 + NADP+ in the mitochondria. MAR01154 (EC 1.14.14.1), encoded by CYP3A43 or CYP2D6 or CYP3A5 or CYP2C18 or CYP2E1 or CYP2J2 or CYP19A1 or CYP1B1 or CYP2C9 or CYP2C8 or CYP1A1 or CYP1A2 or CYP4B1 or CYP2U1 or CYP3A4 or CYP3A7 or CYP2C19 or CYP2S1 or CYP4F11 or CYP4Z1 or CYP4F12 or CYP4X1 or CYP4F8 or CYP2B6 or CYP2F1 or CYP2A13 or CYP2A7 or CYP2A6 or CYP3A7-CYP3A51P. PMID 9694844.
- 5-oxo-12(R)-hydroxy-eicosa-(8E,10E,14Z)-trienoyl-CoA + AMP + PPi <=> 6,7-dihydro-5-oxo-LTB4 + ATP + CoA in the mitochondria. MAR01158 (EC 6.2.1.3), encoded by ACSL4 or ACSBG1 or ACSL3 or ACSBG2 or SLC27A2 or ACSL1 or ACSL6 or ACSL5 or MEIKIN. PMID 9784915.
- 5-oxo-6-trans-LTB4 + H+ + NADPH <=> 6,7-dihydro-5-oxo-LTB4 + NADP+ in the endoplasmic reticulum. MAR01151, encoded by CYP3A43 or CYP2D6 or CYP3A5 or CYP2C18 or CYP2E1 or CYP2J2 or CYP19A1 or CYP1B1 or CYP2C9 or CYP2C8 or CYP1A1 or CYP1A2 or CYP4B1 or CYP2U1 or CYP3A4 or CYP3A7 or CYP2S1 or CYP4F11 or CYP4Z1 or CYP4F12 or CYP4X1 or CYP4F8 or CYP2B6 or CYP2F1 or CYP2A13 or CYP2A7 or CYP2A6 or CYP3A7-CYP3A51P.
- 6,7-dihydro-5-oxo-LTB4 + H+ + NADPH <=> 6,7-dihydro-LTB4 + NADP+ in the endoplasmic reticulum. MAR01155 (EC 1.14.14.1), encoded by CYP3A43 or CYP2D6 or CYP3A5 or CYP2C18 or CYP2E1 or CYP2J2 or CYP19A1 or CYP1B1 or CYP2C9 or CYP2C8 or CYP1A1 or CYP1A2 or CYP4B1 or CYP2U1 or CYP3A4 or CYP3A7 or CYP2C19 or CYP2S1 or CYP4F11 or CYP4Z1 or CYP4F12 or CYP4X1 or CYP4F8 or CYP2B6 or CYP2F1 or CYP2A13 or CYP2A7 or CYP2A6 or CYP3A7-CYP3A51P. PMID 9694844.
- 5-oxo-6-trans-LTB4 + H+ + NADPH <=> 6,7-dihydro-5-oxo-LTB4 + NADP+ in the peroxisome. MAR01152, encoded by CYP3A43 or CYP2D6 or CYP3A5 or CYP2C18 or CYP2E1 or CYP2J2 or CYP19A1 or CYP1B1 or CYP2C9 or CYP2C8 or CYP1A1 or CYP1A2 or CYP4B1 or CYP2U1 or CYP3A4 or CYP3A7 or CYP2S1 or CYP4F11 or CYP4Z1 or CYP4F12 or CYP4X1 or CYP4F8 or CYP2B6 or CYP2F1 or CYP2A13 or CYP2A7 or CYP2A6 or CYP3A7-CYP3A51P.
- 6,7-dihydro-5-oxo-LTB4 + H+ + NADPH <=> 6,7-dihydro-LTB4 + NADP+ in the peroxisome. MAR01156 (EC 1.14.14.1), encoded by CYP3A43 or CYP2D6 or CYP3A5 or CYP2C18 or CYP2E1 or CYP2J2 or CYP19A1 or CYP1B1 or CYP2C9 or CYP2C8 or CYP1A1 or CYP1A2 or CYP4B1 or CYP2U1 or CYP3A4 or CYP3A7 or CYP2C19 or CYP2S1 or CYP4F11 or CYP4Z1 or CYP4F12 or CYP4X1 or CYP4F8 or CYP2B6 or CYP2F1 or CYP2A13 or CYP2A7 or CYP2A6 or CYP3A7-CYP3A51P. PMID 9694844.
- 5-oxo-12(R)-hydroxy-eicosa-(8E,10E,14Z)-trienoyl-CoA + AMP + PPi <=> 6,7-dihydro-5-oxo-LTB4 + ATP + CoA in the peroxisome. MAR01160 (EC 6.2.1.3), encoded by ACSL4 or ACSBG1 or ACSL3 or ACSBG2 or SLC27A2 or ACSL1 or ACSL6 or ACSL5 or MEIKIN. PMID 9784915.
- 5-oxo-12(R)-hydroxy-eicosa-(8E,10E,14Z)-trienoyl-CoA + AMP + PPi => 6,7-dihydro-5-oxo-LTB4 + ATP + CoA in the endoplasmic reticulum. MAR01159 (EC 6.2.1.3), encoded by ACSL4 or ACSBG1 or ACSL3 or ACSBG2 or SLC27A2 or ACSL1 or ACSL6 or ACSL5 or MEIKIN. PMID 9784915. Closed in the default model.